KBase model GCF_000189775.2: Porphyrin and chlorophyll metabolism
Organism: Thermoanaerobacterium xylanolyticum LX-11
24 reactions and 10 genes.
The model file names no subsystems; reactions are grouped by the subsystem or pathway that their identifiers have in BiGG, VMH, KEGG or MetaCyc, so a group may be only a fragment of its pathway.

1. ATP:cob(I)yrinic acid-a,c-diamide Cobeta-adenosyltransferase, EC 2.5.1.17
   ATP + H+ + Cob(I)yrinate diamide <=> Triphosphate + Adenosyl cobyrinate diamide  (cytosol)
   Genes: THEXY_RS08460

2. ATP:cobinamide Cobeta-adenosyltransferase, EC 2.5.1.17
   ATP + H+ + Cobinamide <=> Triphosphate + Adenosyl cobinamide  (cytosol)
   Genes: THEXY_RS08460

3. Adenosyl cobinamide kinase, EC 2.7.1.156
   ATP + Adenosyl cobinamide <=> ADP + H+ + Adenosyl cobinamide phosphate  (cytosol)
   Genes: THEXY_RS09940

4. adenosylcobyric acid:(R)-1-aminopropan-2-yl phosphate ligase, EC 6.3.1.10
   ATP + (R)-1-Aminopropan-2-yl phosphate + Adenosylcobyric acid <=> ADP + Phosphate + H+ + Adenosyl cobinamide phosphate  (cytosol)
   Genes: THEXY_RS09960

5. Adenosyl cobinamide phosphate guanyltransferase, EC 2.7.7.62
   GTP + Adenosyl cobinamide phosphate <=> PPi + H+ + Adenosylcobinamide-GDP  (cytosol)
   Genes: THEXY_RS09940

6. Adenosylcobalamin 5'-phosphate synthase, EC 2.7.8.26
   alpha-Ribazole + Adenosylcobinamide-GDP <=> H+ + GMP + Calomide  (cytosol)
   Genes: THEXY_RS09935

7. rxn04413, EC 2.7.1.156
   GTP + Adenosyl cobinamide <=> GDP + H+ + Adenosyl cobinamide phosphate  (cytosol)
   Genes: THEXY_RS09940

8. adenosylcobyric acid:(R)-1-aminopropan-2-ol ligase (ADP-forming), EC 6.3.1.10
   ATP + 1-Aminopropan-2-ol + Adenosylcobyric acid <=> ADP + Phosphate + H+ + Adenosyl cobinamide  (cytosol)
   Genes: THEXY_RS09960

9. adenosylcobyric acid synthase (glutamine-hydrolysing), EC 6.3.5.10
   4 H2O + 4 ATP + 4 L-Glutamine + Adenosyl cobyrinate diamide <=> 4 ADP + 4 Phosphate + 4 L-Glutamate + 4 H+ + Adenosylcobyric acid  (cytosol)
   Genes: THEXY_RS09965

10. L-Glutamate:tRNA(Glu) ligase (AMP-forming), EC 6.1.1.17, 6.1.1.24
   ATP + L-Glutamate + tRNA-Glu => PPi + AMP + H+ + L-Glutamyl-tRNA-Glu  (cytosol)
   Genes: THEXY_RS07910 and THEXY_RS01620

11. L-threonine-O-3-phosphate carboxy-lyase, EC 4.1.1.81
   H+ + L-Threonine phosphate => CO2 + (R)-1-Aminopropan-2-yl phosphate  (cytosol)
   Genes: THEXY_RS09945

12. cob(I)alamin:NAD+ oxidoreductase, EC 1.16.1.4
   NAD + H+ + 2 Cbl <=> NADH + 2 Vitamin B12r  (cytosol)
   Genes: THEXY_RS10575

13. Nicotinate-nucleotide:dimethylbenzimidazole phospho-D-ribosyltransferase, EC 2.4.2.21
   Nicotinate ribonucleotide + Dimethylbenzimidazole => H+ + Niacin + alpha-Ribazole 5'-phosphate  (cytosol)

14. alpha-ribazole 5-phosphate phosphatase, EC 3.1.3.73
   H2O + alpha-Ribazole 5'-phosphate => Phosphate + alpha-Ribazole  (cytosol)

15. 5-aminolevulinate hydro-lyase (adding 5-aminolevulinate and cyclizing; porphobilinogen-forming), EC 4.2.1.24
   2 5-Aminolevulinate => 2 H2O + H+ + Porphobilinogen  (cytosol)

16. porphobilinogen:(4-[2-carboxyethyl]-3-[carboxymethyl]pyrrol-2-yl)methyltransferase (hydrolysing), EC 2.5.1.61, 4.3.1.8
   H2O + 4 Porphobilinogen => 4 NH3 + Hydroxymethylbilane  (cytosol)

17. Hydroxymethylbilane hydro-lyase(cyclizing), EC 4.2.1.75
   Hydroxymethylbilane => H2O + UroporphyrinogenIII  (cytosol)

18. Uroporphyrinogen-III carboxy-lyase, EC 4.1.1.37
   4 H+ + UroporphyrinogenIII => 4 CO2 + CoproporphyrinogenIII  (cytosol)

19. Coproporphyrinogen:oxygen oxidoreductase(decarboxylating), EC 1.3.3.3
   O2 + 2 H+ + CoproporphyrinogenIII <=> 2 H2O + 2 CO2 + ProtoporphyrinogenIX  (cytosol)
   Genes: THEXY_RS07740

20. Protoporphyrinogen-IX:oxygen oxidoreductase, EC 1.3.3.4
   3 O2 + 2 ProtoporphyrinogenIX => 6 H2O + 2 Protoporphyrin  (cytosol)

21. protoheme ferro-lyase (protoporphyrin-forming), EC 4.99.1.1
   Protoporphyrin + Fe2+ => Heme + 2 H+  (cytosol)

22. S-Adenosyl-L-methionine:uroporphyrin-III C-methyltransferase, EC 2.1.1.107
   2 S-Adenosyl-L-methionine + UroporphyrinogenIII => 2 S-Adenosyl-homocysteine + H+ + Precorrin 2  (cytosol)

23. S-Adenosyl-L-methionine:uroporphyrin-III C-methyltransferase, EC 1.3.1.76
   NAD + Precorrin 2 => NADH + 2 H+ + Sirohydrochlorin  (cytosol)

24. S-Adenosyl-L-methionine:uroporphyrin-III C-methyltransferase, EC 4.99.1.4
   Sirohydrochlorin + Fe2+ => 2 H+ + Siroheme  (cytosol)